Reactions with no subsystem in Streptomyces pristinaespiralis (part 1 of 2)
Subsystem of KBase model GCF_001278075.1, a genome-scale metabolic model of Streptomyces pristinaespiralis. It holds 231 reactions and 314 genes.

- ATP + CoA + fa6 → PPi + AMP + fa6coa in the cytosol. FACOAL160(ISO) (EC 6.2.1.3), encoded by SPRI_RS34505 and SPRI_RS00935 and SPRI_RS28105 and SPRI_RS35490 and SPRI_RS34405 and SPRI_RS35485 and SPRI_RS21465 and SPRI_RS04540 and SPRI_RS03890 and SPRI_RS26660 and SPRI_RS29075 and SPRI_RS00980 and SPRI_RS21460 and SPRI_RS01925 and SPRI_RS01965 and SPRI_RS16175 and SPRI_RS09420 and SPRI_RS05160 and SPRI_RS35440 and SPRI_RS00930 and SPRI_RS06200 and SPRI_RS21000 and SPRI_RS25105 and SPRI_RS24630 and SPRI_RS34465 and SPRI_RS07710 and SPRI_RS21150.
- fa6coa + 1-isohexadecanoyl-sn-glycerol 3-phosphate → CoA + H+ + 1,2-diisohexadecanoyl-sn-glycerol 3-phosphate in the cytosol. isohexadecanoyl-1-acylglycerol-3-phosphate O-acyltransferase (EC 2.3.1.51), encoded by SPRI_RS29790 and SPRI_RS03545 and SPRI_RS11260 and SPRI_RS31805 and SPRI_RS31350 and SPRI_RS26705.
- CTP + 1,2-diisohexadecanoyl-sn-glycerol 3-phosphate ⇌ PPi + H+ + CDP-1,2-diisohexadecanoylglycerol in the cytosol. isohexadecanoyl-phosphatidate cytidylyltransferase (EC 2.7.7.41), encoded by SPRI_RS10970 and SPRI_RS17830.
- L-Serine + CDP-1,2-diisohexadecanoylglycerol → CMP + 2 H+ + Diisohexadecanoylphosphatidylserine in the cytosol. isohexadecanoyl-CDPdiacylglycerol-serine O-phosphatidyltransferase (EC 2.7.8.8), encoded by SPRI_RS06515.
- 2 H+ + Diisohexadecanoylphosphatidylserine ⇌ CO2 + Diisohexadecanoylphosphatidylethanolamine in the cytosol. isohexadecanoyl-phosphatidylserine decarboxylase (EC 4.1.1.65), encoded by SPRI_RS06510.
- Glycerol-3-phosphate + CDP-1,2-diisohexadecanoylglycerol ⇌ CMP + Diisohexadecanoylphosphatidylglycerophosphate in the cytosol. isohexadecanoyl-CDPdiacylglycerol:sn-glycerol-3-phosphate 3-phosphatidyltransferase (EC 2.7.8.5), encoded by SPRI_RS30680 and SPRI_RS04810 and SPRI_RS30000 and SPRI_RS10485.
- CoA + 2 H+ + 14-methyl-pentadecanoyl-ACP ⇌ fa6coa + ACP in the cytosol. 14-methyl-pentadecanoyl-ACP:[acyl-carrier-protein] transferase (EC 2.3.1.0), encoded by SPRI_RS01175 and SPRI_RS34965 and SPRI_RS01420 and SPRI_RS01275 and SPRI_RS35005 and SPRI_RS25190 and SPRI_RS35245 and SPRI_RS35145 and SPRI_RS01410 and SPRI_RS35000 and SPRI_RS34970 and SPRI_RS01415 and SPRI_RS00660 and SPRI_RS01455 and SPRI_RS35010 and SPRI_RS01450 and SPRI_RS35760.
- CoA + Myristoyl-ACP ⇌ Myristoyl-CoA + ACP in the cytosol. [Acyl-carrier-protein] acetyltransferase, encoded by SPRI_RS01175 and SPRI_RS01420 and SPRI_RS34965 and SPRI_RS35010 and SPRI_RS35005 and SPRI_RS01275 and SPRI_RS25190 and SPRI_RS35245 and SPRI_RS35145 and SPRI_RS35000 and SPRI_RS01410 and SPRI_RS00660 and SPRI_RS01415 and SPRI_RS34970 and SPRI_RS01455 and SPRI_RS01450 and SPRI_RS35760.
- H+ + Myristoyl-CoA + 1-tetradecanoyl-sn-glycerol 3-phosphate → CoA + 1,2-ditetradecanoyl-sn-glycerol 3-phosphate in the cytosol. myristoyl-1-acylglycerol-3-phosphate O-acyltransferase (EC 2.3.1.51), encoded by SPRI_RS29790 and SPRI_RS03545 and SPRI_RS11260 and SPRI_RS31805 and SPRI_RS31350 and SPRI_RS26705.
- CoA + H+ + Octodecanoyl-ACP ⇌ strcoa + ACP in the cytosol. stearyl-ACP:[acyl-carrier-protein] transferase (EC 2.3.1.3), encoded by SPRI_RS01175 and SPRI_RS34965 and SPRI_RS01420 and SPRI_RS01275 and SPRI_RS35005 and SPRI_RS25190 and SPRI_RS35245 and SPRI_RS35145 and SPRI_RS01410 and SPRI_RS35000 and SPRI_RS34970 and SPRI_RS01415 and SPRI_RS00660 and SPRI_RS01455 and SPRI_RS35010 and SPRI_RS01450 and SPRI_RS35760.
- H+ + strcoa + 1-octadecanoyl-sn-glycerol 3-phosphate → CoA + 1,2-dioctadecanoyl-sn-glycerol 3-phosphate in the cytosol. stearoyl-1-acylglycerol-3-phosphate O-acyltransferase (EC 2.3.1.51), encoded by SPRI_RS29790 and SPRI_RS03545 and SPRI_RS11260 and SPRI_RS31805 and SPRI_RS31350 and SPRI_RS26705.
- CoA + 2 H+ + 13-methyl-tetra-decanoyl-ACP ⇌ fa3coa + ACP in the cytosol. 13-methyl-tetra-decanoyl-ACP:[acyl-carrier-protein] transferase (EC 2.3.1.0), encoded by SPRI_RS01175 and SPRI_RS34965 and SPRI_RS01420 and SPRI_RS01275 and SPRI_RS35005 and SPRI_RS25190 and SPRI_RS35245 and SPRI_RS35145 and SPRI_RS01410 and SPRI_RS35000 and SPRI_RS34970 and SPRI_RS01415 and SPRI_RS00660 and SPRI_RS01455 and SPRI_RS35010 and SPRI_RS01450 and SPRI_RS35760.
- fa3coa + 1-isopentadecanoyl-sn-glycerol 3-phosphate → CoA + H+ + 1,2-diisopentadecanoyl-sn-glycerol 3-phosphate in the cytosol. isopentadecanoyl-1-acylglycerol-3-phosphate O-acyltransferase (EC 2.3.1.51), encoded by SPRI_RS29790 and SPRI_RS03545 and SPRI_RS11260 and SPRI_RS31805 and SPRI_RS31350 and SPRI_RS26705.
- CTP + 1,2-diisopentadecanoyl-sn-glycerol 3-phosphate ⇌ PPi + H+ + CDP-1,2-diisopentadecanoylglycerol in the cytosol. isopentadecanoyl-phosphatidate cytidylyltransferase (EC 2.7.7.41), encoded by SPRI_RS10970 and SPRI_RS17830.
- Glycerol-3-phosphate + CDP-1,2-diisopentadecanoylglycerol ⇌ CMP + Diisopentadecanoylphosphatidylglycerophosphate in the cytosol. isopentadecanoyl-CDPdiacylglycerol:sn-glycerol-3-phosphate 3-phosphatidyltransferase (EC 2.7.8.5), encoded by SPRI_RS30680 and SPRI_RS04810 and SPRI_RS30000 and SPRI_RS10485.
- L-Serine + CDP-1,2-diisopentadecanoylglycerol → CMP + 2 H+ + Diisopentadecanoylphosphatidylserine in the cytosol. isopentadecanoyl-CDPdiacylglycerol-serine O-phosphatidyltransferase (EC 2.7.8.8), encoded by SPRI_RS06515.
- 2 H+ + Diisopentadecanoylphosphatidylserine ⇌ CO2 + Diisopentadecanoylphosphatidylethanolamine in the cytosol. isopentadecanoyl-phosphatidylserine decarboxylase (EC 4.1.1.65), encoded by SPRI_RS06510.
- 2-Methylbutyryl-CoA + ACP ⇌ CoA + H+ + 2-methylbutyryl-ACP in the cytosol. 2-methylbutanoyl-CoA:[acyl-carrier-protein] transferase (EC 2.3.1.0), encoded by SPRI_RS01175 and SPRI_RS01420 and SPRI_RS34965 and SPRI_RS01275 and SPRI_RS35005 and SPRI_RS25190 and SPRI_RS35245 and SPRI_RS35145 and SPRI_RS01410 and SPRI_RS35000 and SPRI_RS34970 and SPRI_RS01415 and SPRI_RS00660 and SPRI_RS01455 and SPRI_RS35010 and SPRI_RS01450 and SPRI_RS35760.
- Malonyl-acyl-carrierprotein- + 2-methylbutyryl-ACP → CO2 + ACP + 4-methyl-3-oxo-hexanoyl-ACP in the cytosol. 4-methyl-3-oxo-hexanoyl-ACP:malonyl-[acyl-carrier-protein] C-acyltransferase (decarboxylating) (EC 2.3.1.0), encoded by SPRI_RS35130 and SPRI_RS35625 and SPRI_RS35660 and SPRI_RS01440 and SPRI_RS00795 and SPRI_RS25175 and SPRI_RS34980 and SPRI_RS05150 and SPRI_RS06120 and SPRI_RS25185 and SPRI_RS00760 and SPRI_RS01290.
- Isobutyryl-CoA + ACP ⇌ CoA + H+ + isobutyryl-ACP in the cytosol. 2-methylpropionyl-CoA:[acyl-carrier-protein] transferase (EC 2.3.1.0), encoded by SPRI_RS01175 and SPRI_RS34965 and SPRI_RS01420 and SPRI_RS35010 and SPRI_RS35005 and SPRI_RS01275 and SPRI_RS25190 and SPRI_RS35245 and SPRI_RS35145 and SPRI_RS35000 and SPRI_RS01410 and SPRI_RS00660 and SPRI_RS34970 and SPRI_RS01415 and SPRI_RS01455 and SPRI_RS01450 and SPRI_RS35760.
- Malonyl-acyl-carrierprotein- + isobutyryl-ACP → CO2 + ACP + 4-methyl-3-oxo-pentanoyl-ACP in the cytosol. 2-methylpropionyl-ACP:malonyl-[acyl-carrier-protein] C-acyltransferase (decarboxylating) (EC 2.3.1.0), encoded by SPRI_RS35130 and SPRI_RS35625 and SPRI_RS35660 and SPRI_RS01440 and SPRI_RS00795 and SPRI_RS25175 and SPRI_RS34980 and SPRI_RS05150 and SPRI_RS25185 and SPRI_RS06120 and SPRI_RS00760 and SPRI_RS01290.
- CoA + 2 H+ + 14-methyl-hexa-decanoyl-ACP ⇌ fa12coa + ACP in the cytosol. 14-methyl-hexa-decanoyl-ACP:[acyl-carrier-protein] transferase (EC 2.3.1.0), encoded by SPRI_RS01175 and SPRI_RS01420 and SPRI_RS34965 and SPRI_RS35010 and SPRI_RS35005 and SPRI_RS01275 and SPRI_RS25190 and SPRI_RS35245 and SPRI_RS35145 and SPRI_RS35000 and SPRI_RS01410 and SPRI_RS00660 and SPRI_RS01415 and SPRI_RS34970 and SPRI_RS01455 and SPRI_RS01450 and SPRI_RS35760.
- fa12coa + 1-anteisoheptadecanoyl-sn-glycerol 3-phosphate → CoA + H+ + 1,2-dianteisoheptadecanoyl-sn-glycerol 3-phosphate in the cytosol. anteisoheptadecanoyl-1-acylglycerol-3-phosphate O-acyltransferase (EC 2.3.1.51), encoded by SPRI_RS29790 and SPRI_RS03545 and SPRI_RS11260 and SPRI_RS31805 and SPRI_RS31350 and SPRI_RS26705.
- CTP + 1,2-dianteisoheptadecanoyl-sn-glycerol 3-phosphate ⇌ PPi + H+ + CDP-1,2-dianteisoheptadecanoylglycerol in the cytosol. anteisoheptadecanoyl-phosphatidate cytidylyltransferase (EC 2.7.7.41), encoded by SPRI_RS10970 and SPRI_RS17830.
- L-Serine + CDP-1,2-dianteisoheptadecanoylglycerol → CMP + 2 H+ + Dianteisoheptadecanoylphosphatidylserine in the cytosol. anteisoheptadecanoyl-CDPdiacylglycerol-serine O-phosphatidyltransferase (EC 2.7.8.8), encoded by SPRI_RS06515.
- 2 H+ + Dianteisoheptadecanoylphosphatidylserine ⇌ CO2 + Dianteisoheptadecanoylphosphatidylethanolamine in the cytosol. anteisoheptadecanoyl-phosphatidylserine decarboxylase (EC 4.1.1.65), encoded by SPRI_RS06510.
- 35.5403 H2O + 40.1102 ATP + 0.00309647 NAD + 0.00309647 NADP + 0.00309647 CoA + 0.00309647 FAD + 0.00309647 Pyridoxal phosphate + 0.00309647 S-Adenosyl-L-methionine + 0.219088 L-Glutamate + 0.00309647 Heme + 0.00309647 Mn2+ + 0.50987 Glycine + 0.00309647 Zn2+ + 0.427934 L-Alanine + 0.135407 GTP + 0.285438 L-Lysine + 0.200831 L-Aspartate + 0.00309647 GSH + 0.00309647 Sulfate + 0.246697 L-Arginine + 0.0841036 CTP + 0.219088 L-Glutamine + 0.179456 L-Serine + 0.00309647 TPP + 0.00309647 Cu2+ + 0.127801 L-Methionine + 0.0908319 UTP + 0.00309647 Ca2+ + 0.0472019 L-Tryptophan + 0.154519 L-Phenylalanine + 0.120677 L-Tyrosine + 0.0761465 L-Cysteine + 0.00309647 Tetrahydrofolate + 0.00309647 Cl- + 0.375389 L-Leucine + 0.00912975 dATP + 0.00309647 Putrescine + 0.0792636 L-Histidine + 0.184355 L-Proline + 0.200831 L-Asparagine + 0.00309647 Co2+ + 0.352233 L-Valine + 0.211073 L-Threonine + 0.00309647 Calomide + 0.00309647 10-Formyltetrahydrofolate + 0.00309647 K+ + 0.00309647 Riboflavin + 0.0229045 dGTP + 0.00309647 Mg + 0.00309647 Spermidine + 0.241799 L-Isoleucine + 0.00309647 5-Methyltetrahydrofolate + 0.0229045 dCTP + 0.00912975 TTP + 0.00309647 Siroheme + 0.0250106 Bactoprenyl diphosphate + 0.00309647 Fe2+ + 0.00309647 fe3 + 0.00309647 ACP + 0.00309647 2-Demethylmenaquinone 8 + 0.0250106 core oligosaccharide lipid A + 0.00309647 Menaquinone 8 + 0.010648 phosphatidylethanolamine dioctadecanoyl + 0.010648 Phosphatidylglycerol dioctadecanoyl + 0.00309647 Ubiquinone-8 + 0.0250106 Peptidoglycan polymer (n subunits) + 0.010648 Diisoheptadecanoylphosphatidylethanolamine + 0.010648 Dianteisoheptadecanoylphosphatidylethanolamine + 0.010648 Diisoheptadecanoylphosphatidylglycerol + 0.010648 Dianteisoheptadecanoylphosphatidylglycerol + 0.010648 Stearoylcardiolipin (B. subtilis) + 0.010648 Isoheptadecanoylcardiolipin (B. subtilis) + 0.010648 Anteisoheptadecanoylcardiolipin (B. subtilis) + Protein biosynthesis + DNA replication + RNA transcription → 40 ADP + 39.9969 Phosphate + 0.484587 PPi + 40 H+ + 0.00309647 Dimethylbenzimidazole + 0.00309647 Cobinamide + Biomass + 0.00309647 apo-ACP + 0.0250106 Peptidoglycan polymer (n-1 subunits) in the cytosol. GramNegativeBiomass auto biomass, no gene assigned.
- Undecaprenyl-diphospho-N-acetylmuramoyl--N-acetylglucosamine-L-ala-D-glu-meso-2-6-diaminopimeloyl-D-ala-D-ala + Peptidoglycan polymer (n-1 subunits) ⇌ Bactoprenyl diphosphate + Peptidoglycan polymer (n subunits) in the cytosol. Peptidoglycan subunit synthesis, encoded by SPRI_RS18755 and SPRI_RS23065 and SPRI_RS13875 and SPRI_RS17435.
- Glycerol-3-phosphate + CDP-1,2-dianteisoheptadecanoylglycerol ⇌ CMP + Dianteisoheptadecanoylphosphatidylglycerophosphate in the cytosol. anteisoheptadecanoyl-CDPdiacylglycerol:sn-glycerol-3-phosphate 3-phosphatidyltransferase (EC 2.7.8.5), encoded by SPRI_RS30680 and SPRI_RS04810 and SPRI_RS30000 and SPRI_RS10485.
- H2O + Dianteisoheptadecanoylphosphatidylglycerophosphate → Phosphate + H+ + Dianteisoheptadecanoylphosphatidylglycerol in the cytosol. anteisoheptadecanoyl-Phosphatidylglycerophosphate phosphohydrolase (EC 3.1.3.27), no gene assigned.
- 2 Dianteisoheptadecanoylphosphatidylglycerol ⇌ Glycerol + Anteisoheptadecanoylcardiolipin (B. subtilis) in the cytosol. anteisoheptadecanoyl-cardiolipin synthase, encoded by SPRI_RS34755.
- 2 Phosphatidylglycerol dioctadecanoyl ⇌ Glycerol + Stearoylcardiolipin (B. subtilis) in the cytosol. stearoyl-cardiolipin synthase, encoded by SPRI_RS34755.
- 2 Diisoheptadecanoylphosphatidylglycerol ⇌ Glycerol + Isoheptadecanoylcardiolipin (B. subtilis) in the cytosol. isoheptadecanoyl-cardiolipin synthase, encoded by SPRI_RS34755.
- 2 Phosphatidylglycerol ditetradecanoyl ⇌ Glycerol + Myristoylcardiolipin (B. subtilis) in the cytosol. myristoyl-cardiolipin synthase, encoded by SPRI_RS34755.
- 2 Diisohexadecanoylphosphatidylglycerol ⇌ Glycerol + Isohexadecanoylcardiolipin (B. subtilis) in the cytosol. isohexadecanoyl-cardiolipin synthase, encoded by SPRI_RS34755.
- 2 Diisopentadecanoylphosphatidylglycerol ⇌ Glycerol + Isopentadecanoylcardiolipin (B. subtilis) in the cytosol. isopentadecanoyl-cardiolipin synthase, encoded by SPRI_RS34755.
- 2 Phosphatidylglycerol dihexadecanoyl ⇌ Glycerol + Palmitoylcardiolipin (B. subtilis) in the cytosol. palmitoyl-cardiolipin synthase, encoded by SPRI_RS34755.
- 2 Diisotetradecanoylphosphatidylglycerol ⇌ Glycerol + Isotetradecanoylcardiolipin (B. subtilis) in the cytosol. isotetradecanoyl-cardiolipin synthase, encoded by SPRI_RS34755.
- 2 Dianteisopentadecanoylphosphatidylglycerol ⇌ Glycerol + Anteisopentadecanoylcardiolipin (B. subtilis) in the cytosol. anteisopentadecanoyl-cardiolipin synthase, encoded by SPRI_RS34755.
- Glycerol-3-phosphate + fa12coa → CoA + 1-anteisoheptadecanoyl-sn-glycerol 3-phosphate in the cytosol. anteisoheptadecanoyl-glycerol-3-phosphate O-acyltransferase (EC 2.3.1.15), no gene assigned.
- CoA + 2 H+ + 12-methyl-tetra-decanoyl-ACP ⇌ fa4coa + ACP in the cytosol. 12-methyl-tetra-decanoyl-ACP:[acyl-carrier-protein] transferase (EC 2.3.1.0), encoded by SPRI_RS01175 and SPRI_RS34965 and SPRI_RS01420 and SPRI_RS01275 and SPRI_RS35005 and SPRI_RS25190 and SPRI_RS35245 and SPRI_RS35145 and SPRI_RS01410 and SPRI_RS35000 and SPRI_RS34970 and SPRI_RS01415 and SPRI_RS00660 and SPRI_RS01455 and SPRI_RS35010 and SPRI_RS01450 and SPRI_RS35760.
- fa4coa + 1-anteisopentadecanoyl-sn-glycerol 3-phosphate → CoA + H+ + 1,2-dianteisopentadecanoyl-sn-glycerol 3-phosphate in the cytosol. anteisopentadecanoyl-1-acylglycerol-3-phosphate O-acyltransferase (EC 2.3.1.51), encoded by SPRI_RS29790 and SPRI_RS03545 and SPRI_RS11260 and SPRI_RS31805 and SPRI_RS31350 and SPRI_RS26705.
- CTP + 1,2-dianteisopentadecanoyl-sn-glycerol 3-phosphate ⇌ PPi + H+ + CDP-1,2-dianteisopentadecanoylglycerol in the cytosol. anteisopentadecanoyl-phosphatidate cytidylyltransferase (EC 2.7.7.41), encoded by SPRI_RS10970 and SPRI_RS17830.
- L-Serine + CDP-1,2-dianteisopentadecanoylglycerol → CMP + 2 H+ + Dianteisopentadecanoylphosphatidylserine in the cytosol. anteisopentadecanoyl-CDPdiacylglycerol-serine O-phosphatidyltransferase (EC 2.7.8.8), encoded by SPRI_RS06515.
- 2 H+ + Dianteisopentadecanoylphosphatidylserine ⇌ CO2 + Dianteisopentadecanoylphosphatidylethanolamine in the cytosol. anteisopentadecanoyl-phosphatidylserine decarboxylase (EC 4.1.1.65), encoded by SPRI_RS06510.
- Glycerol-3-phosphate + CDP-1,2-dianteisopentadecanoylglycerol ⇌ CMP + Dianteisopentadecanoylphosphatidylglycerophosphate in the cytosol. anteisopentadecanoyl-CDPdiacylglycerol:sn-glycerol-3-phosphate 3-phosphatidyltransferase (EC 2.7.8.5), encoded by SPRI_RS30680 and SPRI_RS04810 and SPRI_RS30000 and SPRI_RS10485.
- CoA + 2 H+ + 12-methyl-tridecanoyl-ACP ⇌ fa1coa + ACP in the cytosol. 12-methyl-tridecanoyl-ACP:[acyl-carrier-protein] transferase (EC 2.3.1.0), encoded by SPRI_RS01175 and SPRI_RS34965 and SPRI_RS01420 and SPRI_RS01275 and SPRI_RS35005 and SPRI_RS25190 and SPRI_RS35245 and SPRI_RS35145 and SPRI_RS01410 and SPRI_RS35000 and SPRI_RS34970 and SPRI_RS01415 and SPRI_RS00660 and SPRI_RS01455 and SPRI_RS35010 and SPRI_RS01450 and SPRI_RS35760.
- fa1coa + 1-isotetradecanoyl-sn-glycerol 3-phosphate → CoA + H+ + 1,2-diisotetradecanoyl-sn-glycerol 3-phosphate in the cytosol. isotetradecanoyl-1-acylglycerol-3-phosphate O-acyltransferase (EC 2.3.1.51), encoded by SPRI_RS29790 and SPRI_RS03545 and SPRI_RS11260 and SPRI_RS31805 and SPRI_RS31350 and SPRI_RS26705.
- CTP + 1,2-diisotetradecanoyl-sn-glycerol 3-phosphate ⇌ PPi + H+ + CDP-1,2-diisotetradecanoylglycerol in the cytosol. isotetradecanoyl-phosphatidate cytidylyltransferase (EC 2.7.7.41), encoded by SPRI_RS10970 and SPRI_RS17830.
- L-Serine + CDP-1,2-diisotetradecanoylglycerol → CMP + 2 H+ + Diisotetradecanoylphosphatidylserine in the cytosol. isotetradecanoyl-CDPdiacylglycerol-serine O-phosphatidyltransferase (EC 2.7.8.8), encoded by SPRI_RS06515.
- 2 H+ + Diisotetradecanoylphosphatidylserine ⇌ CO2 + Diisotetradecanoylphosphatidylethanolamine in the cytosol. isotetradecanoyl-phosphatidylserine decarboxylase (EC 4.1.1.65), encoded by SPRI_RS06510.
- Glycerol-3-phosphate + CDP-1,2-diisotetradecanoylglycerol ⇌ CMP + Diisotetradecanoylphosphatidylglycerophosphate in the cytosol. isotetradecanoyl-CDPdiacylglycerol:sn-glycerol-3-phosphate 3-phosphatidyltransferase (EC 2.7.8.5), encoded by SPRI_RS30680 and SPRI_RS04810 and SPRI_RS30000 and SPRI_RS10485.
- CoA + 2 H+ + 15-methyl-hexa-decanoyl-ACP ⇌ fa11coa + ACP in the cytosol. 15-methyl-hexa-decanoyl-ACP:[acyl-carrier-protein] transferase (EC 2.3.1.0), encoded by SPRI_RS01175 and SPRI_RS01420 and SPRI_RS34965 and SPRI_RS35010 and SPRI_RS35005 and SPRI_RS01275 and SPRI_RS25190 and SPRI_RS35245 and SPRI_RS35145 and SPRI_RS35000 and SPRI_RS01410 and SPRI_RS00660 and SPRI_RS34970 and SPRI_RS01415 and SPRI_RS01455 and SPRI_RS01450 and SPRI_RS35760.
- fa11coa + 1-isoheptadecanoyl-sn-glycerol 3-phosphate → CoA + H+ + 1,2-diisoheptadecanoyl-sn-glycerol 3-phosphate in the cytosol. isoheptadecanoyl-1-acylglycerol-3-phosphate O-acyltransferase (EC 2.3.1.51), encoded by SPRI_RS29790 and SPRI_RS03545 and SPRI_RS11260 and SPRI_RS31805 and SPRI_RS31350 and SPRI_RS26705.
- CTP + 1,2-diisoheptadecanoyl-sn-glycerol 3-phosphate ⇌ PPi + H+ + CDP-1,2-diisoheptadecanoylglycerol in the cytosol. isoheptadecanoyl-phosphatidate cytidylyltransferase (EC 2.7.7.41), encoded by SPRI_RS10970 and SPRI_RS17830.
- L-Serine + CDP-1,2-diisoheptadecanoylglycerol → CMP + 2 H+ + Diisoheptadecanoylphosphatidylserine in the cytosol. isoheptadecanoyl-CDPdiacylglycerol-serine O-phosphatidyltransferase (EC 2.7.8.8), encoded by SPRI_RS06515.
- 2 H+ + Diisoheptadecanoylphosphatidylserine ⇌ CO2 + Diisoheptadecanoylphosphatidylethanolamine in the cytosol. isoheptadecanoyl-phosphatidylserine decarboxylase (EC 4.1.1.65), encoded by SPRI_RS06510.
- Glycerol-3-phosphate + CDP-1,2-diisoheptadecanoylglycerol ⇌ CMP + Diisoheptadecanoylphosphatidylglycerophosphate in the cytosol. isoheptadecanoyl-CDPdiacylglycerol:sn-glycerol-3-phosphate 3-phosphatidyltransferase (EC 2.7.8.5), encoded by SPRI_RS30680 and SPRI_RS04810 and SPRI_RS30000 and SPRI_RS10485.
- H2O + Diisoheptadecanoylphosphatidylglycerophosphate → Phosphate + H+ + Diisoheptadecanoylphosphatidylglycerol in the cytosol. isoheptadecanoyl-Phosphatidylglycerophosphate phosphohydrolase (EC 3.1.3.27), no gene assigned.
- Glycerol-3-phosphate + fa11coa → CoA + 1-isoheptadecanoyl-sn-glycerol 3-phosphate in the cytosol. isoheptadecanoyl-glycerol-3-phosphate O-acyltransferase (EC 2.3.1.15), no gene assigned.
- Isovaleryl-CoA + ACP ⇌ CoA + H+ + isovaleryl-ACP in the cytosol. 3-methylbutanoyl-CoA:[acyl-carrier-protein] transferase (EC 2.3.1.0), encoded by SPRI_RS01175 and SPRI_RS01420 and SPRI_RS34965 and SPRI_RS35010 and SPRI_RS35005 and SPRI_RS01275 and SPRI_RS25190 and SPRI_RS35245 and SPRI_RS35145 and SPRI_RS35000 and SPRI_RS01410 and SPRI_RS00660 and SPRI_RS01415 and SPRI_RS34970 and SPRI_RS01455 and SPRI_RS01450 and SPRI_RS35760.
- Malonyl-acyl-carrierprotein- + isovaleryl-ACP → CO2 + ACP + 5-methyl-3-oxo-hexanoyl-ACP in the cytosol. 3-methylbutanoyl-ACP:malonyl-[acyl-carrier-protein] C-acyltransferase (decarboxylating) (EC 2.3.1.0), encoded by SPRI_RS35130 and SPRI_RS35625 and SPRI_RS35660 and SPRI_RS01440 and SPRI_RS00795 and SPRI_RS25175 and SPRI_RS34980 and SPRI_RS05150 and SPRI_RS06120 and SPRI_RS25185 and SPRI_RS00760 and SPRI_RS01290.
- NADPH + H+ + 5-methyl-3-oxo-hexanoyl-ACP ⇌ NADP + 5-methyl-3-hydroxy-hexanoyl-ACP in the cytosol. 5-methyl-3-oxo-hexanoyl-ACP:NADP+ oxidoreductase (EC 1.1.1.0), encoded by SPRI_RS09190 and SPRI_RS35430 and SPRI_RS00775 and SPRI_RS00990 and SPRI_RS35645 and SPRI_RS26385 and SPRI_RS30920 and SPRI_RS16180 and SPRI_RS02910 and SPRI_RS28260 and SPRI_RS27265 and SPRI_RS31130 and SPRI_RS01930 and SPRI_RS10465 and SPRI_RS01730 and SPRI_RS21215 and SPRI_RS32550 and SPRI_RS32545 and SPRI_RS03025.
- 5-methyl-3-hydroxy-hexanoyl-ACP → H2O + 5-methyl-trans-hex-2-enoyl-ACP in the cytosol. 5-methyl-3-hydroxy-hexanoyl-ACP hydro-lyase (EC 4.2.1.0), no gene assigned.
- NADPH + H+ + 5-methyl-trans-hex-2-enoyl-ACP → NADP + 5-methyl-hexanoyl-ACP in the cytosol. 5-methyl-trans-hex-2-enoyl-ACP:NADP+ oxidoreductase (A-specific) (EC 1.3.1.0), encoded by SPRI_RS21445.
- Malonyl-acyl-carrierprotein- + 5-methyl-hexanoyl-ACP → CO2 + ACP + 7-methyl-3-oxo-octanoyl-ACP in the cytosol. 5-methyl-hexanoyl-ACP:malonyl-[acyl-carrier-protein] C-acyltransferase (decarboxylating) (EC 2.3.1.0), encoded by SPRI_RS35130 and SPRI_RS35625 and SPRI_RS35660 and SPRI_RS01440 and SPRI_RS00795 and SPRI_RS25175 and SPRI_RS34980 and SPRI_RS05150 and SPRI_RS25185 and SPRI_RS06120 and SPRI_RS00760 and SPRI_RS01290.
- NADPH + H+ + 7-methyl-3-oxo-octanoyl-ACP ⇌ NADP + 7-methyl-3-hydroxy-octanoyl-ACP in the cytosol. 7-methyl-3-oxo-octanoyl-ACP:NADP+ oxidoreductase (EC 1.1.1.0), encoded by SPRI_RS09190 and SPRI_RS35430 and SPRI_RS00775 and SPRI_RS00990 and SPRI_RS35645 and SPRI_RS26385 and SPRI_RS30920 and SPRI_RS16180 and SPRI_RS02910 and SPRI_RS28260 and SPRI_RS27265 and SPRI_RS01930 and SPRI_RS31130 and SPRI_RS10465 and SPRI_RS01730 and SPRI_RS21215 and SPRI_RS32550 and SPRI_RS32545 and SPRI_RS03025.
- 7-methyl-3-hydroxy-octanoyl-ACP → H2O + 7-methyl-trans-oct-2-enoyl-ACP in the cytosol. 7-methyl-3-hydroxy-octanoyl-ACP hydro-lyase (EC 4.2.1.0), no gene assigned.
- NADH + H+ + 7-methyl-trans-oct-2-enoyl-ACP → NAD + 7-methyl-octanoyl-ACP in the cytosol. 7-methyl-trans-oct-2-enoyl-ACP:NAD+ oxidoreductase (A-specific) (EC 1.3.1.0), encoded by SPRI_RS28355.
- Malonyl-acyl-carrierprotein- + 7-methyl-octanoyl-ACP → CO2 + ACP + 9-methyl-3-oxo-decanoyl-ACP in the cytosol. 7-methyl-octanoyl-ACP:malonyl-[acyl-carrier-protein] C-acyltransferase (decarboxylating) (EC 2.3.1.0), encoded by SPRI_RS35130 and SPRI_RS35625 and SPRI_RS35660 and SPRI_RS01440 and SPRI_RS00795 and SPRI_RS25175 and SPRI_RS34980 and SPRI_RS05150 and SPRI_RS06120 and SPRI_RS25185 and SPRI_RS00760 and SPRI_RS01290.
- NADPH + H+ + 9-methyl-3-oxo-decanoyl-ACP ⇌ NADP + 9-methyl-3-hydroxy-decanoyl-ACP in the cytosol. 9-methyl-3-oxo-decanoyl-ACP:NADP+ oxidoreductase (EC 1.1.1.0), encoded by SPRI_RS00775 and SPRI_RS09190 and SPRI_RS35430 and SPRI_RS00990 and SPRI_RS35645 and SPRI_RS26385 and SPRI_RS30920 and SPRI_RS16180 and SPRI_RS02910 and SPRI_RS28260 and SPRI_RS31130 and SPRI_RS01930 and SPRI_RS27265 and SPRI_RS10465 and SPRI_RS01730 and SPRI_RS21215 and SPRI_RS32550 and SPRI_RS32545 and SPRI_RS03025.
- 9-methyl-3-hydroxy-decanoyl-ACP → H2O + 9-methyl-trans-dec-2-enoyl-ACP in the cytosol. 9-methyl-3-hydroxy-decanoyl-ACP hydro-lyase (EC 4.2.1.0), no gene assigned.
- NADH + H+ + 9-methyl-trans-dec-2-enoyl-ACP → NAD + 9-methyl-decanoyl-ACP in the cytosol. 9-methyl-trans-dec-2-enoyl-ACP:NAD+ oxidoreductase (A-specific) (EC 1.3.1.0), encoded by SPRI_RS28355.
- Malonyl-acyl-carrierprotein- + 9-methyl-decanoyl-ACP → CO2 + ACP + 11-methyl-3-oxo-dodecanoyl-ACP in the cytosol. 9-methyl-decanoyl-ACP:malonyl-[acyl-carrier-protein] C-acyltransferase (decarboxylating) (EC 2.3.1.0), encoded by SPRI_RS35130 and SPRI_RS35625 and SPRI_RS35660 and SPRI_RS01440 and SPRI_RS00795 and SPRI_RS25175 and SPRI_RS34980 and SPRI_RS05150 and SPRI_RS06120 and SPRI_RS25185 and SPRI_RS00760 and SPRI_RS01290.
- NADPH + H+ + 11-methyl-3-oxo-dodecanoyl-ACP ⇌ NADP + 11-methyl-3-hydroxy-dodecanoyl-ACP in the cytosol. 11-methyl-3-oxo-dodecanoyl-ACP:NADP+ oxidoreductase (EC 1.1.1.0), encoded by SPRI_RS10465 and SPRI_RS09190 and SPRI_RS35430 and SPRI_RS00990 and SPRI_RS35645 and SPRI_RS26385 and SPRI_RS30920 and SPRI_RS21215 and SPRI_RS16180 and SPRI_RS02910 and SPRI_RS28260 and SPRI_RS31130 and SPRI_RS01930 and SPRI_RS01730 and SPRI_RS27265 and SPRI_RS00775 and SPRI_RS32550 and SPRI_RS32545 and SPRI_RS03025.
- 11-methyl-3-hydroxy-dodecanoyl-ACP → H2O + 11-methyl-trans-dodec-2-enoyl-ACP in the cytosol. 11-methyl-3-hydroxy-dodecanoyl-ACP hydro-lyase (EC 4.2.1.0), no gene assigned.
- NADH + H+ + 11-methyl-trans-dodec-2-enoyl-ACP → NAD + 11-methyl-dodecanoyl-ACP in the cytosol. 11-methyl-trans-dodec-2-enoyl-ACP:NAD+ oxidoreductase (A-specific) (EC 1.3.1.0), encoded by SPRI_RS28355.
- Malonyl-acyl-carrierprotein- + 11-methyl-dodecanoyl-ACP → CO2 + ACP + 13-methyl-3-oxo-tetra-decanoyl-ACP in the cytosol. 11-methyl-dodecanoyl-ACP:malonyl-[acyl-carrier-protein] C-acyltransferase (decarboxylating) (EC 2.3.1.0), encoded by SPRI_RS35130 and SPRI_RS35625 and SPRI_RS35660 and SPRI_RS01440 and SPRI_RS00795 and SPRI_RS25175 and SPRI_RS34980 and SPRI_RS05150 and SPRI_RS06120 and SPRI_RS25185 and SPRI_RS00760 and SPRI_RS01290.
- NADPH + H+ + 13-methyl-3-oxo-tetra-decanoyl-ACP ⇌ NADP + 13-methyl-3-hydroxy-tetra-decanoyl-ACP in the cytosol. 13-methyl-3-oxo-tetra-decanoyl-ACP:NADP+ oxidoreductase (EC 1.1.1.0), encoded by SPRI_RS09190 and SPRI_RS35430 and SPRI_RS00990 and SPRI_RS35645 and SPRI_RS21215 and SPRI_RS30920 and SPRI_RS26385 and SPRI_RS16180 and SPRI_RS02910 and SPRI_RS28260 and SPRI_RS27265 and SPRI_RS31130 and SPRI_RS01730 and SPRI_RS10465 and SPRI_RS01930 and SPRI_RS00775 and SPRI_RS32550 and SPRI_RS32545 and SPRI_RS03025.
- 13-methyl-3-hydroxy-tetra-decanoyl-ACP → H2O + 13-methyl-trans-tetra-dec-2-enoyl-ACP in the cytosol. 13-methyl-3-hydroxy-tetra-decanoyl-ACP hydro-lyase (EC 4.2.1.0), no gene assigned.
- NADH + H+ + 13-methyl-trans-tetra-dec-2-enoyl-ACP → NAD + 13-methyl-tetra-decanoyl-ACP in the cytosol. 13-methyl-trans-tetra-dec-2-enoyl-ACP:NAD+ oxidoreductase (A-specific) (EC 1.3.1.0), encoded by SPRI_RS28355.
- Malonyl-acyl-carrierprotein- + 13-methyl-tetra-decanoyl-ACP → CO2 + ACP + 15-methyl-3-oxo-hexa-decanoyl-ACP in the cytosol. 13-methyl-tetra-decanoyl-ACP:malonyl-[acyl-carrier-protein] C-acyltransferase (decarboxylating) (EC 2.3.1.0), encoded by SPRI_RS35130 and SPRI_RS35625 and SPRI_RS35660 and SPRI_RS01440 and SPRI_RS00795 and SPRI_RS25175 and SPRI_RS34980 and SPRI_RS05150 and SPRI_RS06120 and SPRI_RS25185 and SPRI_RS00760 and SPRI_RS01290.
- NADPH + H+ + 15-methyl-3-oxo-hexa-decanoyl-ACP ⇌ NADP + 15-methyl-3-hydroxy-hexa-decanoyl-ACP in the cytosol. 15-methyl-3-oxo-hexa-decanoyl-ACP:NADP+ oxidoreductase (EC 1.1.1.0), encoded by SPRI_RS09190 and SPRI_RS35430 and SPRI_RS00990 and SPRI_RS35645 and SPRI_RS21215 and SPRI_RS26385 and SPRI_RS30920 and SPRI_RS16180 and SPRI_RS02910 and SPRI_RS28260 and SPRI_RS27265 and SPRI_RS01930 and SPRI_RS01730 and SPRI_RS10465 and SPRI_RS31130 and SPRI_RS00775 and SPRI_RS32550 and SPRI_RS32545 and SPRI_RS03025.
- 15-methyl-3-hydroxy-hexa-decanoyl-ACP → H2O + 15-methyl-trans-hexa-dec-2-enoyl-ACP in the cytosol. 15-methyl-3-hydroxy-hexa-decanoyl-ACP hydro-lyase (EC 4.2.1.0), no gene assigned.
- NADPH + H+ + 15-methyl-trans-hexa-dec-2-enoyl-ACP → NADP + 15-methyl-hexa-decanoyl-ACP in the cytosol. 15-methyl-trans-hexa-dec-2-enoyl-ACP:NADP+ oxidoreductase (A-specific) (EC 1.3.1.0), encoded by SPRI_RS21445.
- NADH + H+ + 15-methyl-trans-hexa-dec-2-enoyl-ACP → NAD + 15-methyl-hexa-decanoyl-ACP in the cytosol. 15-methyl-trans-hexa-dec-2-enoyl-ACP:NAD+ oxidoreductase (A-specific) (EC 1.3.1.0), encoded by SPRI_RS28355.
- NADPH + H+ + 13-methyl-trans-tetra-dec-2-enoyl-ACP → NADP + 13-methyl-tetra-decanoyl-ACP in the cytosol. 13-methyl-trans-tetra-dec-2-enoyl-ACP:NADP+ oxidoreductase (A-specific) (EC 1.3.1.0), encoded by SPRI_RS21445.
- NADPH + H+ + 11-methyl-trans-dodec-2-enoyl-ACP → NADP + 11-methyl-dodecanoyl-ACP in the cytosol. 11-methyl-trans-dodec-2-enoyl-ACP:NADP+ oxidoreductase (A-specific) (EC 1.3.1.0), encoded by SPRI_RS21445.
- NADPH + H+ + 9-methyl-trans-dec-2-enoyl-ACP → NADP + 9-methyl-decanoyl-ACP in the cytosol. 9-methyl-trans-dec-2-enoyl-ACP:NADP+ oxidoreductase (A-specific) (EC 1.3.1.0), encoded by SPRI_RS21445.
- NADPH + H+ + 7-methyl-trans-oct-2-enoyl-ACP → NADP + 7-methyl-octanoyl-ACP in the cytosol. 7-methyl-trans-oct-2-enoyl-ACP:NADP+ oxidoreductase (A-specific) (EC 1.3.1.0), encoded by SPRI_RS21445.
- NADH + H+ + 5-methyl-trans-hex-2-enoyl-ACP → NAD + 5-methyl-hexanoyl-ACP in the cytosol. 5-methyl-trans-hex-2-enoyl-ACP:NAD+ oxidoreductase (A-specific) (EC 1.3.1.0), encoded by SPRI_RS28355.
- NADPH + H+ + 4-methyl-3-oxo-pentanoyl-ACP ⇌ NADP + 4-methyl-3-hydroxy-pentanoyl-ACP in the cytosol. 4-methyl-3-oxo-pentanoyl-ACP:NADP+ oxidoreductase (EC 1.1.1.0), encoded by SPRI_RS09190 and SPRI_RS35430 and SPRI_RS00990 and SPRI_RS35645 and SPRI_RS26385 and SPRI_RS30920 and SPRI_RS21215 and SPRI_RS16180 and SPRI_RS02910 and SPRI_RS28260 and SPRI_RS01930 and SPRI_RS31130 and SPRI_RS01730 and SPRI_RS10465 and SPRI_RS27265 and SPRI_RS00775 and SPRI_RS32550 and SPRI_RS32545 and SPRI_RS03025.
- NADPH + H+ + 4-methyl-3-oxo-hexanoyl-ACP ⇌ NADP + 4-methyl-3-hydroxy-hexanoyl-ACP in the cytosol. 4-methyl-3-oxo-hexanoyl-ACP:NADP+ oxidoreductase (EC 1.1.1.0), encoded by SPRI_RS00775 and SPRI_RS35430 and SPRI_RS09190 and SPRI_RS00990 and SPRI_RS35645 and SPRI_RS26385 and SPRI_RS30920 and SPRI_RS16180 and SPRI_RS02910 and SPRI_RS28260 and SPRI_RS27265 and SPRI_RS01930 and SPRI_RS31130 and SPRI_RS10465 and SPRI_RS01730 and SPRI_RS21215 and SPRI_RS32550 and SPRI_RS32545 and SPRI_RS03025.
- 4-methyl-3-hydroxy-hexanoyl-ACP → H2O + 4-methyl-trans-hex-2-enoyl-ACP in the cytosol. 4-methyl-3-hydroxy-hexanoyl-ACP hydro-lyase (EC 4.2.1.0), no gene assigned.
- NADPH + H+ + 4-methyl-trans-hex-2-enoyl-ACP → NADP + 4-methyl-hexanoyl-ACP in the cytosol. 4-methyl-trans-hex-2-enoyl-ACP:NADP+ oxidoreductase (A-specific) (EC 1.3.1.0), encoded by SPRI_RS21445.
- Malonyl-acyl-carrierprotein- + 4-methyl-hexanoyl-ACP → CO2 + ACP + 6-methyl-3-oxo-octanoyl-ACP in the cytosol. 4-methyl-hexanoyl-ACP:malonyl-[acyl-carrier-protein] C-acyltransferase (decarboxylating) (EC 2.3.1.0), encoded by SPRI_RS35130 and SPRI_RS35625 and SPRI_RS35660 and SPRI_RS01440 and SPRI_RS00795 and SPRI_RS25175 and SPRI_RS34980 and SPRI_RS05150 and SPRI_RS25185 and SPRI_RS06120 and SPRI_RS00760 and SPRI_RS01290.
- NADPH + H+ + 6-methyl-3-oxo-octanoyl-ACP ⇌ NADP + 6-methyl-3-hydroxy-octanoyl-ACP in the cytosol. 6-methyl-3-oxo-octanoyl-ACP:NADP+ oxidoreductase (EC 1.1.1.0), encoded by SPRI_RS09190 and SPRI_RS35430 and SPRI_RS00990 and SPRI_RS35645 and SPRI_RS21215 and SPRI_RS30920 and SPRI_RS26385 and SPRI_RS16180 and SPRI_RS02910 and SPRI_RS28260 and SPRI_RS27265 and SPRI_RS01930 and SPRI_RS01730 and SPRI_RS10465 and SPRI_RS31130 and SPRI_RS00775 and SPRI_RS32550 and SPRI_RS32545 and SPRI_RS03025.
- 6-methyl-3-hydroxy-octanoyl-ACP → H2O + 6-methyl-trans-oct-2-enoyl-ACP in the cytosol. 6-methyl-3-hydroxy-octanoyl-ACP hydro-lyase (EC 4.2.1.0), no gene assigned.
- NADH + H+ + 6-methyl-trans-oct-2-enoyl-ACP → NAD + 6-methyl-octanoyl-ACP in the cytosol. 6-methyl-trans-oct-2-enoyl-ACP:NAD+ oxidoreductase (A-specific) (EC 1.3.1.0), encoded by SPRI_RS28355.
- Malonyl-acyl-carrierprotein- + 6-methyl-octanoyl-ACP → CO2 + ACP + 8-methyl-3-oxo-decanoyl-ACP in the cytosol. 6-methyl-octanoyl-ACP:malonyl-[acyl-carrier-protein] C-acyltransferase (decarboxylating) (EC 2.3.1.0), encoded by SPRI_RS35130 and SPRI_RS35625 and SPRI_RS35660 and SPRI_RS01440 and SPRI_RS00795 and SPRI_RS25175 and SPRI_RS34980 and SPRI_RS05150 and SPRI_RS06120 and SPRI_RS25185 and SPRI_RS00760 and SPRI_RS01290.
- NADPH + H+ + 8-methyl-3-oxo-decanoyl-ACP ⇌ NADP + 8-methyl-3-hydroxy-decanoyl-ACP in the cytosol. 8-methyl-3-oxo-decanoyl-ACP:NADP+ oxidoreductase (EC 1.1.1.0), encoded by SPRI_RS10465 and SPRI_RS09190 and SPRI_RS35430 and SPRI_RS00990 and SPRI_RS35645 and SPRI_RS26385 and SPRI_RS30920 and SPRI_RS21215 and SPRI_RS16180 and SPRI_RS02910 and SPRI_RS28260 and SPRI_RS01930 and SPRI_RS31130 and SPRI_RS01730 and SPRI_RS27265 and SPRI_RS00775 and SPRI_RS32550 and SPRI_RS32545 and SPRI_RS03025.
- 8-methyl-3-hydroxy-decanoyl-ACP → H2O + 8-methyl-trans-dec-2-enoyl-ACP in the cytosol. 8-methyl-3-hydroxy-decanoyl-ACP hydro-lyase (EC 4.2.1.0), no gene assigned.
- NADH + H+ + 8-methyl-trans-dec-2-enoyl-ACP → NAD + 8-methyl-decanoyl-ACP in the cytosol. 8-methyl-trans-dec-2-enoyl-ACP:NAD+ oxidoreductase (A-specific) (EC 1.3.1.0), encoded by SPRI_RS28355.
- Malonyl-acyl-carrierprotein- + 8-methyl-decanoyl-ACP → CO2 + ACP + 10-methyl-3-oxo-dodecanoyl-ACP in the cytosol. 8-methyl-decanoyl-ACP:malonyl-[acyl-carrier-protein] C-acyltransferase (decarboxylating) (EC 2.3.1.0), encoded by SPRI_RS35130 and SPRI_RS35625 and SPRI_RS35660 and SPRI_RS01440 and SPRI_RS00795 and SPRI_RS25175 and SPRI_RS34980 and SPRI_RS05150 and SPRI_RS25185 and SPRI_RS06120 and SPRI_RS00760 and SPRI_RS01290.
- NADPH + H+ + 10-methyl-3-oxo-dodecanoyl-ACP ⇌ NADP + 10-methyl-3-hydroxy-dodecanoyl-ACP in the cytosol. 10-methyl-3-oxo-dodecanoyl-ACP:NADP+ oxidoreductase (EC 1.1.1.0), encoded by SPRI_RS10465 and SPRI_RS09190 and SPRI_RS35430 and SPRI_RS00990 and SPRI_RS35645 and SPRI_RS26385 and SPRI_RS30920 and SPRI_RS21215 and SPRI_RS16180 and SPRI_RS02910 and SPRI_RS28260 and SPRI_RS01930 and SPRI_RS31130 and SPRI_RS01730 and SPRI_RS27265 and SPRI_RS00775 and SPRI_RS32550 and SPRI_RS32545 and SPRI_RS03025.